SRR9206083.asm1 (Gibbons-Lab/2021_microbiome_course_data): Inorganic Ion Transport and Metabolism
Organism: an organism or community that the file does not name
54 reactions and 52 genes.
The model file names no subsystems; reactions are grouped by the subsystem or pathway that their identifiers have in BiGG, VMH, KEGG or MetaCyc, so a group may be only a fragment of its pathway.

reaction | equation | compartment | EC | gene rule | PMID
Calcium / sodium antiporter (1:1) | Calcium [cytosol] + Sodium [periplasm] ⇌ Calcium [periplasm] + Sodium [cytosol] | several | - | k141_24_58 | -
Copper (Cu+2) ABC transporter (periplasm) | ATP [cytosol] + Copper [cytosol] + H2O [cytosol] → ADP [cytosol] + Copper [periplasm] + H+ [cytosol] + Phosphate [cytosol] | several | 3.6.3.4 | k141_80_3 or k141_83_140 | -
23dhbsz3  Fe III import | 2-3-dihydroxybenzoylserine trimer-Fe-III [extracellular space] + H+ [periplasm] → 2-3-dihydroxybenzoylserine trimer-Fe-III [periplasm] + H+ [cytosol] | several | - | k141_85_11 | -
23dhbsz3 Fe III transport via ABC system periplasm | ATP [cytosol] + 2-3-dihydroxybenzoylserine trimer-Fe-III [periplasm] + H2O [cytosol] → ADP [cytosol] + 2-3-dihydroxybenzoylserine trimer-Fe-III [cytosol] + H+ [cytosol] + Phosphate [cytosol] | several | - | k141_54_265 and k141_89_8 | -
Fe3dhbzs3 Fe III reduction and offloading | FADH2 + 2 2-3-dihydroxybenzoylserine trimer-Fe-III → 2 2-3-dihydroxybenzoylserine trimer + FAD + 2 Fe2+ + 4 H+ | cytosol | - | - | -
23DHBS polymer hydrolase | 2-3-dihydroxybenzoylserine trimer + H2O → 2-3-dihydroxybenzoylserine dimer + 2,3-dihydroxybenzoylserine + H+ | cytosol | - | - | -
23DHBS polymer hydrolase | 2-3-dihydroxybenzoylserine dimer + H2O → 2 2,3-dihydroxybenzoylserine + H+ | cytosol | - | - | -
Iron (II) transport via ABC system (periplasm) | ATP [cytosol] + Fe2+ [periplasm] + H2O [cytosol] → ADP [cytosol] + Fe2+ [cytosol] + H+ [cytosol] + Phosphate [cytosol] | several | - | k141_121_150 or k141_36_10 | -
Iron (II) transport in via proton symport (periplasm) | Fe2+ [periplasm] + H+ [periplasm] → Fe2+ [cytosol] + H+ [cytosol] | several | - | k141_103_59 | -
Iron transport from ferric-dicitrate via ABC system (periplasm) | ATP [cytosol] + Fe(III)dicitrate [periplasm] + H2O [cytosol] → ADP [cytosol] + 2 Citrate [cytosol] + Iron (Fe3+) [cytosol] + H+ [cytosol] + Phosphate [cytosol] | several | - | k141_89_9 or (k141_110_32 and k141_89_8) or (k141_54_265 and k141_89_8) | -
Fe-enterobactin transport via ABC system (periplasm) | ATP [cytosol] + Fe-enterobactin [periplasm] + H2O [cytosol] → ADP [cytosol] + Fe-enterobactin [cytosol] + H+ [cytosol] + Phosphate [cytosol] | several | 3.6.3.34 | k141_54_265 and k141_89_8 | -
Fe-enterobactin reduction (Fe(III)-unloading) | FADH2 + 2 Fe-enterobactin → 2 Enterochelin + FAD + 2 Fe2+ + 2 H+ | cytosol | - | - | -
Enterochelin transport (secretion periplasm) | Enterochelin [periplasm] + H+ [periplasm] → Enterochelin [extracellular space] + H+ [cytosol] | several | - | - | -
Ferroxidase | 4 Fe2+ + 4 H+ + O2 → 4 Iron (Fe3+) + 2 H2O | periplasm | 1.16.3.1 | - | -
Iron (III) transport via ABC system (periplasm to cytoplasm) | ATP [cytosol] + Iron (Fe3+) [periplasm] + H2O [cytosol] → ADP [cytosol] + Iron (Fe3+) [cytosol] + H+ [cytosol] + Phosphate [cytosol] | several | 3.6.3.30 | k141_110_32 or k141_37_138 or (k141_110_32 and k141_73_30) | -
Mercury (Hg+2) ABC transporter (periplasm) | ATP [cytosol] + H2O [cytosol] + Mercury charged 2 [cytosol] → ADP [cytosol] + H+ [cytosol] + Mercury charged 2 [periplasm] + Phosphate [cytosol] | several | - | k141_80_3 | -
Magnesium (+2) transport in via diffusion | Magnesium [periplasm] → Magnesium [cytosol] | several | - | k141_22_19 or k141_86_15 | -
Magnesium (Mg+2) ABC transporter (ubtake, periplasm) | ATP [cytosol] + H2O [cytosol] + Magnesium [periplasm] → ADP [cytosol] + H+ [cytosol] + Magnesium [cytosol] + Phosphate [cytosol] | several | 3.6.3.2 | k141_23_26 or k141_37_52 or (k141_112_222 and k141_86_15) | -
Manganese Mn2 transport via ABC system periplasm | ATP [cytosol] + H2O [cytosol] + Manganese [periplasm] → ADP [cytosol] + H+ [cytosol] + Manganese [cytosol] + Phosphate [cytosol] | several | 3.6.3.35 | k141_121_150 or k141_26_14 or k141_34_20 or k141_83_34 | -
Sodium proton antiporter (H:NA is 2) (periplasm) | 2 H+ [periplasm] + Sodium [cytosol] → 2 H+ [cytosol] + Sodium [periplasm] | several | - | k141_103_52 | -
Sodium transport out via proton antiport (cytoplasm to periplasm) | H+ [periplasm] + Sodium [cytosol] → H+ [cytosol] + Sodium [periplasm] | several | - | k141_131_7 or k141_48_21 or k141_81_63 or k141_97_107 | -
Ammonia reversible transport (periplasm) | Ammonium [periplasm] ⇌ Ammonium [cytosol] | several | - | k141_62_8 (can also be spontaneous) | -
Nitrite transport in via proton symport, reversible (periplasm) | H+ [periplasm] + Nitrite [periplasm] → H+ [cytosol] + Nitrite [cytosol] | several | - | k141_104_51 | -
O2 transport via diffusion (periplasm) | O2 [periplasm] ⇌ O2 [cytosol] | several | - | none (spontaneous) | -
Phosphate reversible transport via symport (periplasm) | H+ [periplasm] + Phosphate [periplasm] → H+ [cytosol] + Phosphate [cytosol] | several | - | k141_115_34 | -
Phosphate export via facillated diffusion (periplasm) | Phosphate [cytosol] → Phosphate [periplasm] | several | - | k141_23_13 | -
Phosphate transport via ABC system (uptake, periplasm) | ATP [cytosol] + H2O [cytosol] + Phosphate [periplasm] → ADP [cytosol] + H+ [cytosol] + 2 Phosphate [cytosol] | several | 3.6.3.27 | k141_117_15 and k141_117_16 and k141_117_17 | -
Salmochelin S4 Fe III transport via ABC system periplasm | ATP [cytosol] + H2O [cytosol] + Salmochelin-S4-Fe-III [periplasm] → ADP [cytosol] + H+ [cytosol] + Phosphate [cytosol] + Salmochelin-S4-Fe-III [cytosol] | several | - | k141_54_265 and k141_89_8 | -
Salmochelin S4 Fe III reduction Fe III unloading | FADH2 + 2 Salmochelin-S4-Fe-III → FAD + 2 Fe2+ + 4 H+ + 2 Salmochelin-S4 | cytosol | - | - | -
Salmochelin S4 transport secretion periplasm | H+ [periplasm] + Salmochelin-S4 [periplasm] → H+ [cytosol] + Salmochelin-S4 [extracellular space] | several | - | - | -
Selenite transport via diffusion, cytosol | Selenite [extracellular space] ⇌ Selenite [cytosol] | several | - | - | -
Selenatenate transport via ABC system (periplasm) | ATP [cytosol] + H2O [cytosol] + Selenate [periplasm] → ADP [cytosol] + H+ [cytosol] + Phosphate [cytosol] + Selenate [cytosol] | several | - | k141_110_32 or k141_73_30 or k141_8_8 | -
SELt | Selenate [extracellular space] ⇌ Selenate [cytosol] | several | - | - | -
Selenate transport via proton symport (periplasm) | 2 H+ [periplasm] + Selenate [periplasm] → 2 H+ [cytosol] + Selenate [cytosol] | several | - | k141_73_30 | -
Selenite ABC transporter (periplasm) | ATP [cytosol] + H2O [cytosol] + Selenite [periplasm] → ADP [cytosol] + H+ [cytosol] + Phosphate [cytosol] + Selenite [cytosol] | several | - | k141_73_30 | -
Selenite transport via proton symport (periplasm) | H+ [periplasm] + Selenite [periplasm] → H+ [cytosol] + Selenite [cytosol] | several | - | k141_73_30 | -
Sulfate transport in via proton symport (periplasm to cytoplasm) | H+ [periplasm] + Sulfate [periplasm] → H+ [cytosol] + Sulfate [cytosol] | several | - | k141_120_66 | -
Sulfate transport via ABC system (periplasm) | ATP [cytosol] + H2O [cytosol] + Sulfate [periplasm] → ADP [cytosol] + H+ [cytosol] + Phosphate [cytosol] + Sulfate [cytosol] | several | 3.6.3.25 | k141_108_2 or k141_117_16 or k141_53_5 or k141_73_30 or k141_8_8 or (k141_108_2 and k141_117_16) | -
Thiosulfate transport via ABC system (periplasm) | ATP [cytosol] + H2O [cytosol] + Thiosulfate [periplasm] → ADP [cytosol] + H+ [cytosol] + Phosphate [cytosol] + Thiosulfate [cytosol] | several | 3.6.3.25 | k141_73_30 or k141_8_8 | -
Cadmium (Cd+2) ABC transporter (periplasm) | ATP [cytosol] + Cadmium [cytosol] + H2O [cytosol] → ADP [cytosol] + Cadmium [periplasm] + H+ [cytosol] + Phosphate [cytosol] | several | 3.6.3.3, 3.6.3.46 | k141_80_3 | -
Cadmium (+2) transport in via permease (no H+) | Cadmium [periplasm] → Cadmium [cytosol] | several | - | - | -
Chloride transport out via proton antiport (2:1) (periplasm) | 2 Chloride [cytosol] + H+ [periplasm] → 2 Chloride [periplasm] + H+ [cytosol] | several | - | k141_115_21 or k141_8_109 | -
Chloride ion transport in via diffusion (periplasm) | Chloride [periplasm] → Chloride [cytosol] | several | - | - | -
Cobalt (Co+2) ABC transporter (periplasm) | ATP [cytosol] + Co2+ [cytosol] + H2O [cytosol] → ADP [cytosol] + Co2+ [periplasm] + H+ [cytosol] + Phosphate [cytosol] | several | - | k141_110_32 or k141_80_3 | -
Cobalt transport in via permease (no H+) | Co2+ [periplasm] → Co2+ [cytosol] | several | - | k141_22_19 | -
Cobalt II transport via ABC system periplasm I | ATP [cytosol] + Co2+ [periplasm] + H2O [cytosol] → ADP [cytosol] + Co2+ [cytosol] + H+ [cytosol] + Phosphate [cytosol] | several | - | k141_110_32 or k141_81_72 | -
Potassium ABC transporter (periplasm) | ATP [cytosol] + H2O [cytosol] + Potassium [periplasm] → ADP [cytosol] + H+ [cytosol] + Potassium [cytosol] + Phosphate [cytosol] | several | 3.6.3.10, 3.6.3.12 | (k141_77_1 and k141_77_2) or (k141_77_1 and k141_77_2 and k141_77_3) or (k141_77_1 and k141_77_2 and k141_77_3 and k141_77_5) | -
Potassium transport out via proton antiport (periplasm) | H+ [periplasm] + Potassium [cytosol] → H+ [cytosol] + Potassium [periplasm] | several | - | k141_104_6 or k141_131_7 or k141_44_122 | -
Potassium transport in via proton symport (periplasm) | H+ [periplasm] + Potassium [periplasm] → H+ [cytosol] + Potassium [cytosol] | several | - | k141_104_43 or k141_112_224 or k141_112_236 or k141_115_3 | -
Nickle (Ni+2) ABC transporter (periplasm) | ATP [cytosol] + H2O [cytosol] + Nickel [cytosol] → ADP [cytosol] + H+ [cytosol] + Nickel [periplasm] + Phosphate [cytosol] | several | 3.6.3.24 | k141_80_3 | -
Nickel (+2) transport in via permease (no H+) | Nickel [periplasm] → Nickel [cytosol] | several | - | k141_22_19 | -
Nickel transport via ABC system (uptake, periplasm) | ATP [cytosol] + H2O [cytosol] + Nickel [periplasm] → ADP [cytosol] + H+ [cytosol] + Nickel [cytosol] + Phosphate [cytosol] | several | 3.6.3.24 | k141_110_32 or k141_122_7 or k141_37_52 or k141_54_201 | -
Zinc (Zn+2) ABC transporter, efflux (periplasm) | ATP [cytosol] + H2O [cytosol] + Zinc [cytosol] → ADP [cytosol] + H+ [cytosol] + Phosphate [cytosol] + Zinc [periplasm] | several | 3.6.3.5 | k141_80_3 | -
Zinc (Zn+2) transport via ABC system (periplasm) | ATP [cytosol] + H2O [cytosol] + Zinc [periplasm] → ADP [cytosol] + H+ [cytosol] + Phosphate [cytosol] + Zinc [cytosol] | several | 3.6.3.5 | k141_34_20 or k141_83_34 or (k141_121_150 and k141_34_20) | -

Genes: k141_24_58, k141_80_3, k141_115_21, k141_8_109, k141_110_32, k141_22_19, k141_83_140, k141_81_72, k141_54_265, k141_89_8, k141_85_11, k141_121_150, k141_36_10, k141_103_59, k141_89_9, k141_37_138, k141_73_30, k141_77_1, k141_77_2, k141_77_3, k141_77_5, k141_104_43, k141_112_224, k141_112_236, k141_115_3, k141_104_6, k141_131_7, k141_44_122, k141_86_15, k141_23_26, k141_37_52, k141_112_222, k141_26_14, k141_34_20, k141_83_34, k141_103_52, k141_48_21, k141_81_63, k141_97_107, k141_62_8, k141_122_7, k141_54_201, k141_104_51, k141_115_34, k141_23_13, k141_117_15, k141_117_16, k141_117_17, k141_8_8, k141_120_66, k141_108_2, k141_53_5